Path2Models BMID000000142693: Thiamine metabolism
Organism: Staphylococcus aureus subsp. aureus LGA251
7 reactions and 8 genes.
The model assigns no subsystems; reactions are grouped by the KEGG pathway of their KEGG reaction, so a group may be only a fragment of its pathway. Arrows are two-way because the pipeline did not curate directions.

1. Thiamin hydrolase, EC 3.5.99.2
   H2O + Thiamine <=> H(+) + 4-amino-5-hydroxymethyl-2-methylpyrimidine + 5-(2-hydroxyethyl)-4-methylthiazole  (intracellular)
   Genes: SARLGA251_18960
   KEGG R02133

2. ATP:4-amino-5-hydroxymethyl-2-methylpyrimidine 5-phosphotransferase, EC 2.7.1.49
   H(+) + ADP + 4-amino-2-methyl-5-phosphonatomethylpyrimidine(2-) <=> ATP + 4-amino-5-hydroxymethyl-2-methylpyrimidine  (intracellular)
   Genes: SARLGA251_18950
   KEGG R03471

3. ATP:4-methyl-5-(2-hydroxyethyl)-thiazole 2-phosphotransferase, EC 2.7.1.50
   H(+) + ADP + 4-methyl-5-(2-phosphonatooxyethyl)thiazole(2-) <=> ATP + 5-(2-hydroxyethyl)-4-methylthiazole  (intracellular)
   Genes: SARLGA251_18940
   KEGG R04448

4. L-cysteine:[ThiI] sulfurtransferase, EC 2.8.1.7
   L-cysteine zwitterion + [Enzyme]-cysteine <=> L-alanine zwitterion + [Enzyme]-S-sulfanylcysteine  (intracellular)
   Genes: SARLGA251_07730 or SARLGA251_15250 or SARLGA251_16070
   KEGG R07460

5. R07461
   [Enzyme]-S-sulfanylcysteine + C15813 <=> C15814  (intracellular)
   Genes: SARLGA251_16060
   KEGG R07461

6. ATP:4-amino-2-methyl-5-phosphomethylpyrimidine phosphotransferase, EC 2.7.4.7
   2-Methyl-4-amino-5-hydroxymethylpyrimidine diphosphate + ADP <=> ATP + 4-amino-2-methyl-5-phosphonatomethylpyrimidine(2-)  (intracellular)
   Genes: SARLGA251_18950
   KEGG R04509

7. 2-methyl-4-amino-5-hydroxymethylpyrimidine-diphosphate:4-methyl-5-(2-phosphoethyl)-thiazole 2-methyl-4-aminopyridine-5-methenyltransferase, EC 2.5.1.3
   H(+) + 2-Methyl-4-amino-5-hydroxymethylpyrimidine diphosphate + 4-methyl-5-(2-phosphonatooxyethyl)thiazole(2-) <=> diphosphate(3-) + thiamine(1+) monophosphate(2-)  (intracellular)
   Genes: SARLGA251_18930
   KEGG R03223

Genes: SARLGA251_18960, SARLGA251_16060, SARLGA251_07730, SARLGA251_15250, SARLGA251_16070, SARLGA251_18940, SARLGA251_18950, SARLGA251_18930